One subsystem of 1244529.3 (emmamglass/PATHGENN), a genome-scale metabolic model of Campylobacter fetus subsp. testudinum Sp3: 7 reactions and 9 genes.
The model file names no subsystems; reactions are grouped by the subsystem or pathway that their identifiers have in BiGG, VMH, KEGG or MetaCyc, so a group may be only a fragment of its pathway.
The model names genes by KEGG entries, such as lagg:B0E33_10030. These are probably homologs, not this organism's own genes.

- 2-Phenylacetamide + H2O + H+ ⇌ NH3 + PACT in the cytosol. 2-phenylacetamide amidohydrolase (EC 3.5.1.4), encoded by lagg:B0E33_10030 or mvq:MYVA_1393.
- PACT + ATP + CoA → Phenylacetyl-CoA + PPi + AMP + 2 H+ in the cytosol. Phenylacetate-Coa Ligase (EC 6.2.1.30), encoded by dov:DSCO28_35770 or dba:Dbac_1405.
- 2-Hydroxy-6-ketononatrienedioate + H2O → Oxopent-4-enoate + H+ + Fumarate in the cytosol. 2-hydroxy-6-ketononotrienedioate hydrolase (EC 3.7.1.-, 3.7.1.14), encoded by crx:CRECT_1183.
- 2-Hydroxy-6-oxonona-2,4-diene-1,9-dioate + H2O → Succinate + H+ + Oxopent-4-enoate in the cytosol. 2-Hydroxy-6-Oxonona-2,4-Diene-1,9-Dioate Succinylhydrolase (EC 3.7.1.-, 3.7.1.14), encoded by crx:CRECT_1183.
- Caffeoyl-CoA + S-Adenosyl-L-methionine ⇌ Feruloyl-CoA + S-Adenosyl-homocysteine + H+ in the cytosol. Caffeoyl-CoA O-methyltransferase (EC 2.1.1.104), encoded by kpul:GXN76_02235.
- D-Phenylalanine + 2-Oxoglutarate ⇌ Phenylpyruvate + D-Glutamate in the cytosol. D-Phenylalanine:2-oxoglutarate aminotransferase (EC 2.6.1.21), encoded by camp:CFT03427_0568.
- L-Glutamate + Phenylpyruvate ⇌ 2-Oxoglutarate + L-Phenylalanine in the cytosol. Phenylalanine Transaminase (EC 2.6.1.1, 2.6.1.5, 2.6.1.57), encoded by cfp:CR44_01385 or cfp:CR44_04540.

Subsystem: Phenylalanine metabolism